Pathway: Ascorbate and aldarate metabolism - Mycobacterium avium subsp. paratuberculosis K-10
KEGG pathway mpa00053
Organism: Mycobacterium avium subsp. paratuberculosis K-10 (Prokaryotes > Bacteria > Actinomycetota > Mycobacterium)
The steps and any description are KEGG's general ones. This genome's genes are matched to them by orthology.
Class: Metabolism > Carbohydrate metabolism

[UDP-GlcA/GalA biosynthesis, UDP-Glc => UDP-GlcA => UDP-GalA (module M00999, complete in this genome)]
1. UDP-glucose => UDP-glucuronate. UDP-glucose + H2O + 2 NAD+ <=> UDP-glucuronate + 2 NADH + 2 H+ (R00286, EC 1.1.1.22). Catalysed by UDPglucose 6-dehydrogenase: MAP_3254, udgA (MAP_3825).
2. UDP-glucuronate <=> UDP-D-galacturonate (R01385, EC 5.1.3.6). Catalysed by UDP-glucuronate 4-epimerase: MAP_0735, MAP_1657.

[Further reactions]
* L-Galactose => L-Galactono-1,4-lactone. L-Galactose + NAD+ <=> L-Galactono-1,4-lactone + NADH + H+ (R07675, EC 1.1.1.122). Catalysed by D-threo-aldose 1-dehydrogenase: MAP_0955.
* D-Glucuronolactone <=> D-Glucarate. D-Glucuronolactone + NAD+ + 2 H2O <=> D-Glucarate + NADH + H+ (R02957, EC 1.2.1.3). Catalysed by aldehyde dehydrogenase (NAD+): aldA (MAP_0602), aldA (MAP_0755), MAP_1658, MAP_2338, MAP_2583c, MAP_2648c, MAP_3513, MAP_3566, MAP_3662c.
* 2,5-Dioxopentanoate <=> 2-Oxoglutarate. 2,5-Dioxopentanoate + NADP+ + H2O <=> 2-Oxoglutarate + NADPH + H+ (R00264, EC 1.2.1.3). Catalysed by aldehyde dehydrogenase (NAD+): aldA, MAP_1658, MAP_2338, MAP_2583c, MAP_2648c, MAP_3513, MAP_3566, MAP_3662c.

[Modules complete in this genome]
* UDP-GlcA/GalA biosynthesis, UDP-Glc => UDP-GlcA => UDP-GalA (M00999)
